workspaceWorkingMsiModel25Aug (franciscozorrilla/Chalmers-iGEM2018): Tryptophan metabolism
Organism: an organism or community that the file does not name
8 reactions.

1. HMR_4250
   m00629c => m02040c + m02822c

2. HMR_3164, EC 4.2.1.17
   m01622m + m02040c => m00173m

3. HMR_3166, EC 1.1.1.211, 1.1.1.35
   m00173m + m02552c => m01255c + m02039c + m02553c

4. HMR_8566, EC 1.14.14.1
   m02039c + m02460c + m02555c + m02630c => m01161c + m02040c + m02554c

5. HMR_8563, EC 1.2.1.3, 1.2.1.4, 1.2.1.5
   m02040c + m02168c + m02552c => m02039c + m02169c + m02553c

6. HMR_8091, EC 4.1.1.28
   m00788c => m00786c + m01596c

7. HMR_8092, EC 1.4.3.4
   m00786c + m02630c => m00949c + m02041c + m02578c

8. HMR_8564, EC 2.6.1.7
   m01306c + m02319c => m00926c + m01974c